1496.3128.PATRIC.KEGGprot.bhi (csbl/cdifficile_diet_interactions): genome-scale metabolic model of an organism or community that the file does not name
File 1496.3128.PATRIC.KEGGprot.bhi.sbml in the GitHub repository csbl/cdifficile_diet_interactions.

The model has 1097 reactions, 1200 metabolites and 1175 genes. Metabolites by compartment: cytosol 1153, extracellular 47.
The model file names no subsystems; reactions are grouped by the subsystem or pathway that their identifiers have in BiGG, VMH, KEGG or MetaCyc, so a group may be only a fragment of its pathway.

Subsystems (reactions, genes):
- Reactions with no subsystem: 102, 182
- Purine metabolism: 72, 84
- Pyrimidine metabolism: 60, 55
- Exchange and demand reactions: 48, 0
- Transport: 41, 0
- Porphyrin and chlorophyll metabolism: 39, 46
- Glycolysis / Gluconeogenesis: 28, 59
- Cysteine and methionine metabolism: 26, 40
- Arginine and proline metabolism: 23, 45
- Fatty acid biosynthesis: 22, 14
- Glycine, serine and threonine metabolism: 20, 32
- Alanine, aspartate and glutamate metabolism: 20, 38
- Fructose and mannose metabolism: 18, 63
- Phenylalanine, tyrosine and tryptophan biosynthesis: 18, 23
- Pentose phosphate pathway: 16, 31
- Amino sugar and nucleotide sugar metabolism: 16, 21
- Starch and sucrose metabolism: 16, 29
- Methane metabolism: 15, 28
- Terpenoid backbone biosynthesis: 15, 14
- Phenylalanine metabolism: 15, 36
- Ubiquinone and other terpenoid-quinone biosynthesis: 15, 27
- Histidine metabolism: 15, 21
- Nicotinate and nicotinamide metabolism: 15, 16
- One carbon pool by folate: 14, 8
- Glycerophospholipid metabolism: 14, 20
- Galactose metabolism: 13, 36
- Valine, leucine and isoleucine biosynthesis: 13, 7
- Pantothenate and CoA biosynthesis: 13, 13
- Lysine biosynthesis: 12, 37
- Folate biosynthesis: 12, 15
- Biosynthesis of unsaturated fatty acids: 11, 5
- Riboflavin metabolism: 10, 15
- Vitamin B6 metabolism: 10, 5
- Thiamine metabolism: 9, 16
- Pyruvate metabolism: 9, 25
- Tryptophan metabolism: 9, 10
- Glyoxylate and dicarboxylate metabolism: 9, 18
- Propanoate metabolism: 8, 13
- Peptidoglycan biosynthesis: 8, 9
- Selenocompound metabolism: 8, 25
- Drug metabolism - other enzymes: 8, 14
- Fatty Acid Degradation: 8, 17
- Chloroalkane and chloroalkene degradation: 8, 10
- Butanoate metabolism: 7, 16
- Nitrogen metabolism: 7, 18
- Toluene degradation: 7, 4
- Chlorocyclohexane and chlorobenzene degradation: 7, 4
- Glycerolipid metabolism: 7, 14
- Streptomycin biosynthesis: 6, 15
- Pentose and glucuronate interconversions: 6, 15
- Glutathione metabolism: 6, 7
- Valine, leucine and isoleucine degradation: 6, 3
- Glucosinolate biosynthesis: 6, 1
- Citrate cycle (TCA cycle): 5, 5
- Ascorbate and aldarate metabolism: 5, 13
- Tyrosine metabolism: 5, 7
- Cyanoamino acid metabolism: 5, 6
- Aminobenzoate degradation: 4, 8
- Lysine degradation: 4, 4
- beta-Alanine metabolism: 4, 4
- Lipopolysaccharide biosynthesis: 4, 4
- Monoterpenoid biosynthesis: 4, 1
- Sulfur metabolism: 4, 5
- D-Arginine and D-ornithine metabolism: 4, 4
- Phenylpropanoid biosynthesis: 4, 4
- D-Glutamine and D-glutamate metabolism: 4, 5
- Benzoate degradation: 4, 8
- Taurine and hypotaurine metabolism: 3, 6
- Styrene degradation: 3, 6
- Drug metabolism - cytochrome P450: 3, 2
- Biotin metabolism: 3, 4
- fatty acid beta-oxidation II (peroxisome): 3, 6
- Limonene and pinene degradation: 3, 4
- D-Alanine metabolism: 3, 7
- Lipoic acid metabolism: 3, 4
- Synthesis and degradation of ketone bodies: 3, 2
- Fluorobenzoate degradation: 3, 3
- molybdenum cofactor biosynthesis: 2, 8
- Sphingolipid metabolism: 2, 2
- Carbon fixation in photosynthetic organisms: 2, 8
- Naphthalene degradation: 2, 5
- Fatty acid elongation: 2, 5
- Caprolactam degradation: 2, 4
- Phosphonate and phosphinate metabolism: 2, 2
- Inositol phosphate metabolism: 2, 3
- Butirosin and neomycin biosynthesis: 2, 4
- Carbon fixation pathways in prokaryotes: 2, 2
- dTDP-3-acetamido-alpha-D-fucose biosynthesis: 2, 2
- Carotenoid biosynthesis: 1, 1
- pyruvate fermentation to acetate and lactate I: 1, 5
- Biosynthesis of ansamycins: 1, 6
- S-methyl-5'-thioadenosine degradation III: 1, 5
- enterobacterial common antigen biosynthesis: 1, 1
- trehalose degradation I (low osmolarity): 1, 5
- Metabolism of xenobiotics by cytochrome P450: 1, 2
- Retinol metabolism: 1, 2
- Aminoacyl-tRNA biosynthesis: 1, 1
- Biosynthesis of 12-, 14- and 16-membered macrolides: 1, 1
- Ether lipid metabolism: 1, 1
- Biosynthesis of vancomycin group antibiotics: 1, 2
- N-Glycan biosynthesis: 1, 2
- glycerol degradation V: 1, 3
- vancomycin resistance I: 1, 1
- superpathway of cytosolic glycolysis (plants), pyruvate dehydrogenase and TCA cycle: 1, 2
- Steroid hormone biosynthesis: 1, 1
- Biosynthesis of siderophore group nonribosomal peptides: 1, 1
- Steroid degradation: 1, 1
- Xylene degradation: 1, 1
- Tropane, piperidine and pyridine alkaloid biosynthesis: 1, 2
- cyanate degradation: 1, 2
- Geraniol degradation: 1, 1
- superpathway of (Kdo)2-lipid A biosynthesis: 1, 2
- nylon-6 oligomer degradation: 1, 1
- citrate lyase activation: 1, 1
- C5-Branched dibasic acid metabolism: 1, 1
- acetyl-CoA fermentation to butanoate II: 1, 1
- mevalonate pathway II (archaea): 1, 0
- poly(ribitol phosphate) wall teichoic acid biosynthesis I (B. subtilis): 1, 0
- assimilatory sulfate reduction II: 1, 0
- iron reduction and absorption: 1, 0
- 4-aminophenol degradation: 1, 0
- oleoresin monoterpene volatiles biosynthesis: 1, 0
- ATP biosynthesis: 1, 0
- rubber biosynthesis: 1, 0
- nitrate reduction I (denitrification): 1, 0
- L-lysine biosynthesis I: 1, 0
- L-methionine biosynthesis IV (archaea): 1, 0

Biomass reaction Biomass Reaction: 0.4 Protein biosynthesis + 0.15 RNA transcription + 0.05 DNA replication + 0.05 Lipid + 0.2 Cell Wall polymer + 0.2 Cofactor Pool + 20 H2O + 20 ATP => Biomass + 20 ADP + 20 Phosphate